Stanieria-Cyanosphaera (paromita98/RECONSTRUCTION-OF-GENOME-SCALE-METABOLIC-MODEL): PWY-8404
Organism: Stanieria cyanosphaera
23 reactions and 9 genes.

1. 2-phospho-D-glycerate hydro-lyase (phosphoenolpyruvate-forming), EC 4.2.1.11
   2-Phospho-D-glycerate ⇌ H2O + Phosphoenolpyruvate  (cytosol)
   Genes: NC_019748_1_716775_718037
   KEGG R00658; MetaNetX MNXR97932

2. ATP:pyruvate 2-O-phosphotransferase, EC 2.7.1.40
   H+ + ADP + Phosphoenolpyruvate → Pyruvate + ATP  (cytosol)
   Genes: NC_019748_1_1276876_1275155 or NC_019748_1_433252_431846
   KEGG R00200; MetaNetX MNXR103371

3. GTP:pyruvate 2-O-phosphotransferase, EC 2.7.1.40
   H+ + Phosphoenolpyruvate + GDP → Pyruvate + GTP  (cytosol)
   Genes: NC_019748_1_1276876_1275155 or NC_019748_1_433252_431846
   KEGG R00430; MetaNetX MNXR100460

4. CTP:pyruvate 2-O-phosphotransferase, EC 2.7.1.40
   H+ + Phosphoenolpyruvate + CDP → Pyruvate + CTP  (cytosol)
   Genes: NC_019748_1_1276876_1275155 or NC_019748_1_433252_431846
   KEGG R00572; MetaNetX MNXR103373

5. UTP:pyruvate 2-O-phosphotransferase, EC 2.7.1.40
   H+ + UDP + Phosphoenolpyruvate → Pyruvate + UTP  (cytosol)
   Genes: NC_019748_1_1276876_1275155 or NC_019748_1_433252_431846
   KEGG R00659; MetaNetX MNXR103372

6. ITP:pyruvate 2-O-phosphotransferase, EC 2.7.1.40
   H+ + Phosphoenolpyruvate + IDP → Pyruvate + ITP  (cytosol)
   Genes: NC_019748_1_1276876_1275155 or NC_019748_1_433252_431846
   KEGG R00724; MetaNetX MNXR103374

7. dATP:pyruvate 2-O-phosphotransferase, EC 2.7.1.40
   H+ + Phosphoenolpyruvate + dADP → Pyruvate + dATP  (cytosol)
   Genes: NC_019748_1_1276876_1275155 or NC_019748_1_433252_431846
   KEGG R01138; MetaNetX MNXR97145

8. dGTP:pyruvate 2-O-phosphotransferase, EC 2.7.1.40
   H+ + Phosphoenolpyruvate + dGDP → Pyruvate + dGTP  (cytosol)
   Genes: NC_019748_1_1276876_1275155 or NC_019748_1_433252_431846
   KEGG R01858; MetaNetX MNXR95613

9. NTP:pyruvate O2-phosphotransferase, EC 2.7.1.40
   H+ + Phosphoenolpyruvate + NDP → Pyruvate + NTP  (cytosol)
   Genes: NC_019748_1_1276876_1275155 or NC_019748_1_433252_431846
   KEGG R02320; MetaNetX MNXR107441

10. ATP:D-fructose 1-phosphotransferase, EC 2.7.1.3
   ATP + D-Fructose → H+ + ADP + D-fructose-1-phosphate  (cytosol)
   KEGG R00866; MetaNetX MNXR100936

11. D-Fructose 1-phosphate D-glyceraldehyde-3-phosphate-lyase, EC 4.1.2.13, 4.1.2.7
   D-fructose-1-phosphate ⇌ Glycerone-phosphate + D-Glyceraldehyde  (cytosol)
   Genes: NC_019748_1_4813923_4814960
   KEGG R02568; MetaNetX MNXR99460

12. D-glyceraldehyde-3-phosphate aldose-ketose-isomerase, EC 5.3.1.1
   Glyceraldehyde3-phosphate ⇌ Glycerone-phosphate  (cytosol)
   Genes: NC_019748_1_310152_310874
   KEGG R01015; MetaNetX MNXR104918

13. D-fructose-1,6-bisphosphate D-glyceraldehyde-3-phosphate-lyase (glycerone-phosphate-forming), EC 4.1.2.13, 4.1.2.7
   D-fructose-1,6-bisphosphate ⇌ Glycerone-phosphate + Glyceraldehyde3-phosphate  (cytosol)
   Genes: NC_019748_1_4813923_4814960
   KEGG R01068; MetaNetX MNXR99459

14. Sedoheptulose 1,7-bisphosphate D-glyceraldehyde-3-phosphate-lyase, EC 4.1.2.13, 4.1.2.7
   Sedoheptulose 1,7-bisphosphate ⇌ Glycerone-phosphate + D-Erythrose4-phosphate  (cytosol)
   Genes: NC_019748_1_4813923_4814960
   KEGG R01829; MetaNetX MNXR99461

15. beta-D-fructose-1,6-bisphosphate D-glyceraldehyde-3-phosphate-lyase (glycerone-phosphate-forming), EC 4.1.2.13, 4.1.2.7
   1,6-di-O-phosphonato-beta-D-fructofuranose ⇌ Glycerone-phosphate + Glyceraldehyde3-phosphate  (cytosol)
   Genes: NC_019748_1_4813923_4814960

16. D-Glyceraldehyde-3-phosphate:NAD+ oxidoreductase(phosphorylating), EC 1.2.1.12
   Phosphate + NAD + Glyceraldehyde3-phosphate ⇌ H+ + NADH + 1,3-Bisphospho-D-glycerate  (cytosol)
   Genes: NC_019748_1_268209_267211 or NC_019748_1_715552_716580
   KEGG R01061; MetaNetX MNXR100040

17. ATP:3-phospho-D-glycerate 1-phosphotransferase, EC 2.7.2.3
   3-Phosphoglycerate + ATP ⇌ ADP + 1,3-Bisphospho-D-glycerate  (cytosol)
   Genes: NC_019748_1_2772015_2773208
   KEGG R01512; MetaNetX MNXR102538

18. ATP:D-glyceraldehyde 3-phosphotransferase, EC 2.7.1.28
   ATP + D-Glyceraldehyde → H+ + ADP + Glyceraldehyde3-phosphate  (cytosol)
   KEGG R01059; MetaNetX MNXR104940

19. 2,3-bisphospho-D-glycerate 2-phosphohydrolase, EC 5.4.2.11, 3.1.3.13
   H2O + DPG → Phosphate + 2 H+ + 3-Phosphoglycerate  (cytosol)

20. 2-Phospho-D-glycerate 2,3-phosphomutase, EC 5.4.2.12
   2-Phospho-D-glycerate ⇌ 3-Phosphoglycerate  (cytosol)
   Genes: NC_019748_1_3184955_3186481
   KEGG R01518; MetaNetX MNXR102547

21. ATP:sedoheptulose 1-phosphotransferase, EC 2.7.1.3
   ATP + Volemulose → ADP + Sedoheptulose 1-phosphate  (cytosol)
   KEGG R03819; MetaNetX MNXR108451

22. 3-Phospho-D-erythronate hydro-lyase, EC 4.2.1.11
   3-Phospho-D-erythronate ⇌ H2O + Phosphoenol-4-deoxy-3-tetrulosonate  (cytosol)
   Genes: NC_019748_1_716775_718037
   KEGG R04206; MetaNetX MNXR108733

23. ATP:sedoheptulose 1-phosphotransferase, EC 2.7.1.3
   ATP + beta-D-Sedoheptulose → ADP + Sedoheptulose 1-phosphate  (cytosol)

Genes: NC_019748_1_1276876_1275155, NC_019748_1_433252_431846, NC_019748_1_716775_718037, NC_019748_1_310152_310874, NC_019748_1_268209_267211, NC_019748_1_715552_716580, NC_019748_1_4813923_4814960, NC_019748_1_2772015_2773208, NC_019748_1_3184955_3186481